L-lysine degradation V in an organism or community that the file does not name
Subsystem of SGB_006 (petemeng/metagenomics-best-practices), a genome-scale metabolic model of an organism or community that the file does not name. It holds 5 reactions and 4 genes.

1. glutamine racemase (rxn00417_c0), EC 5.1.1.10, 5.1.1.1
   L-Glutamine ⇌ D-Glutamine  (cytosol)
   Genes: SGB_006__k141_34808_3 or SGB_006__k141_43602_2 or SGB_006__k141_53070_2 or SGB_006__k141_57235_3
   KEGG R00579; MetaNetX MNXR106589

2. serine racemase (rxn00425_c0), EC 5.1.1.10, 5.1.1.1
   L-Serine ⇌ D-Serine  (cytosol)
   Genes: SGB_006__k141_34808_3 or SGB_006__k141_43602_2 or SGB_006__k141_53070_2 or SGB_006__k141_57235_3
   KEGG R00589; MetaNetX MNXR104348

3. ornithine racemase (rxn00472_c0), EC 5.1.1.10, 5.1.1.1
   Ornithine ⇌ D-Ornithine  (cytosol)
   Genes: SGB_006__k141_34808_3 or SGB_006__k141_43602_2 or SGB_006__k141_53070_2 or SGB_006__k141_57235_3
   KEGG R00672; MetaNetX MNXR106636

4. 2-Amino-3-mercaptopropionic acid racemase (rxn00652_c0), EC 5.1.1.10, 5.1.1.1
   L-Cysteine ⇌ D-Cysteine  (cytosol)
   Genes: SGB_006__k141_34808_3 or SGB_006__k141_43602_2 or SGB_006__k141_53070_2 or SGB_006__k141_57235_3
   KEGG R00903; MetaNetX MNXR106740

5. amino-acid racemase (rxn05955_c0), EC 5.1.1.10, 5.1.1.1
   L-Amino acid ⇌ D-Amino acid  (cytosol)
   Genes: SGB_006__k141_34808_3 or SGB_006__k141_43602_2 or SGB_006__k141_53070_2 or SGB_006__k141_57235_3
   KEGG R01265; MetaNetX MNXR106895

Genes: SGB_006__k141_34808_3, SGB_006__k141_43602_2, SGB_006__k141_53070_2, SGB_006__k141_57235_3